Valine, leucine, and isoleucine metabolism in Prevotella conceptionensis 9403948
Subsystem of AGORA 1.03 Prevotella conceptionensis 9403948, a genome-scale metabolic model of Prevotella conceptionensis 9403948. It holds 7 reactions and 2 genes.

1. Isoleucine Transaminase, EC 2.6.1.42
   2-Oxoglutarate + L-isoleucine ⇌ 3-methyl-2-oxopentanoate + L-glutamate(1-)  (cytosol)
   Genes: g.25401.CDS.3419

2. 2-oxoisovalerate dehydrogenase (acylating; 3-methyl-2-oxopentanoate), EC 1.2.1, 1.2.1.25
   3-methyl-2-oxopentanoate + CoA + NAD+ → 2-methylbutanoyl-CoA(4-) + CO2 + NADH  (cytosol)
   Genes: unknown gene

3. Leucine Transaminase, EC 2.6.1.42, 2.6.1.6, 2.6.1.67
   2-Oxoglutarate + L-leucine ⇌ 4-methyl-2-oxopentanoate + L-glutamate(1-)  (cytosol)
   Genes: g.25401.CDS.3419

4. 2-oxoisovalerate dehydrogenase (acylating; 4-methyl-2-oxopentaoate), EC 1.2.1, 1.2.1.25
   4-methyl-2-oxopentanoate + CoA + NAD+ ⇌ CO2 + Isovaleryl-CoA + NADH  (cytosol)
   Genes: unknown gene

5. Valine Transaminase, EC 2.6.1.42, 2.6.1.6
   2-Oxoglutarate + L-valine ⇌ 3-methyl-2-oxobutanoate + L-glutamate(1-)  (cytosol)
   Genes: g.25401.CDS.3419

6. 2-oxoisovalerate dehydrogenase (acylating; 3-methyl-2-oxobutanoate), EC 1.2.1.25
   3-methyl-2-oxobutanoate + CoA + NAD+ → CO2 + isobutyryl-CoA(4-) + NADH  (cytosol)

7. Methylmalonyl Coenzyme A Decarboxylase, EC 4.1.1.41, 4.1.1.9
   H+ + (S)-methylmalonyl-CoA(5-) → CO2 + Propanoyl-CoA  (cytosol)
   Genes: g.25401.CDS.2188

Genes: g.25401.CDS.3419, g.25401.CDS.2188